Lactobacillus plantarum subsp. plantarum P-8 (Tjmoutinho/Lactobacillus): Atrazine degradation
Organism: Lactiplantibacillus plantarum subsp. plantarum
4 reactions and 3 genes.
The model file names no subsystems; reactions are grouped by the subsystem or pathway that their identifiers have in BiGG, VMH, KEGG or MetaCyc, so a group may be only a fragment of its pathway.

1. rxn04779 (rxn04779_c), EC 3.5.4.-
   H2O + H+ + Cyromazine <=> NH3 + N-Cyclopropylammeline  (cytosol)
   Genes: 767468__SBML_DOT0SBML_DOT__peg_._1736

2. rxn04780 (rxn04780_c), EC 3.5.4.-
   H2O + H+ + N-Cyclopropylammeline <=> NH3 + N-Cyclopropylammelide  (cytosol)
   Genes: 767468__SBML_DOT0SBML_DOT__peg_._1736

3. rxn04781 (rxn04781_c), EC 3.5.4.-
   H2O + H+ + N-Cyclopropylammelide <=> Cyanuric acid + Cyclopropylamine  (cytosol)
   Genes: 767468__SBML_DOT0SBML_DOT__peg_._1736

4. biuret amidohydrolase (rxn03849_c), EC 3.5.1.84
   H2O + Biuret <=> NH3 + Allophanate  (cytosol)
   Genes: 767468__SBML_DOT0SBML_DOT__peg_._1759 or 767468__SBML_DOT0SBML_DOT__peg_._2402

Genes: 767468__SBML_DOT0SBML_DOT__peg_._1736, 767468__SBML_DOT0SBML_DOT__peg_._1759, 767468__SBML_DOT0SBML_DOT__peg_._2402